Citrate cycle (TCA cycle) in an organism or community that the file does not name
Subsystem of 645462.3.PATRIC.KEGGprot.bhi (csbl/cdifficile_diet_interactions), a genome-scale metabolic model of an organism or community that the file does not name. It holds 5 reactions and 5 genes.
The model file names no subsystems; reactions are grouped by the subsystem or pathway that their identifiers have in BiGG, VMH, KEGG or MetaCyc, so a group may be only a fragment of its pathway.
Identifiers like abae:CL176_02520 are KEGG genes, often of other species, which seem to stand in for this genome's matching genes.

1. Complex_II, EC 1.3.5.1
   Succinate + Q ⇌ QH2 + Fumarate  (cytosol)
   Genes: abae:CL176_02520

2. Fumarate Hydratase, EC 4.2.1.2
   L-Malate ⇌ H2O + Fumarate  (cytosol)
   Genes: cdf:CD630_10040 or cdf:CD630_10030

3. Pyruvic Carboxylase, EC 6.4.1.1
   ATP + Pyruvate + H2CO3 → ADP + Phosphate + Oxaloacetate + H+  (cytosol)
   Genes: cdf:CD630_00210

4. Aconitate Hydratase, EC 4.2.1.3, 4.2.1.4
   Citrate ⇌ H2O + cis-Aconitate  (cytosol)
   Genes: cdc:CD196_0782

5. Aconitate Hydratase, Cytoplasmic, Putative / Citrate Hydro-Lyase/Aconitase, Putative, EC 4.2.1.3
   cis-Aconitate + H2O ⇌ Isocitrate  (cytosol)
   Genes: cdc:CD196_0782

Genes: abae:CL176_02520, cdf:CD630_00210, cdf:CD630_10040, cdf:CD630_10030, cdc:CD196_0782